Vitamin B6 metabolism - Streptomyces sp. CFMR 7
KEGG pathway scz00750
Organism: Streptomyces sp. CFMR 7 (Prokaryotes > Bacteria > Actinomycetota > Streptomyces)
Derived from the reference map by orthology, which does not show that the pathway is active here.
Class: Metabolism > Metabolism of cofactors and vitamins

## Reactions
* 2-Oxo-3-hydroxy-4-phosphobutanoate <=> O-Phospho-4-hydroxy-L-threonine. O-Phospho-4-hydroxy-L-threonine + 2-Oxoglutarate <=> 2-Oxo-3-hydroxy-4-phosphobutanoate + L-Glutamate (R05085, EC 2.6.1.52). Catalysed by phosphoserine aminotransferase: ABE83_15160.
* Pyridoxine phosphate => Pyridoxal phosphate. Pyridoxine phosphate + Oxygen <=> Hydrogen peroxide + Pyridoxal phosphate (R00278, EC 1.4.3.5). Catalysed by pyridoxamine 5'-phosphate oxidase: ABE83_14940, ABE83_14605.
* D-Ribose 5-phosphate + D-Glyceraldehyde 3-phosphate + L-Glutamine => Pyridoxal phosphate. D-Ribose 5-phosphate + D-Glyceraldehyde 3-phosphate + L-Glutamine <=> Pyridoxal phosphate + L-Glutamate + 3 H2O + Orthophosphate (R10089, EC 4.3.3.6). Catalysed by pyridoxal 5'-phosphate synthase pdxS subunit: ABE83_30480; pyridoxal 5'-phosphate synthase pdxT subunit: ABE83_30485.
* O-Phospho-4-hydroxy-L-threonine => 4-Hydroxy-L-threonine. O-Phospho-4-hydroxy-L-threonine + H2O <=> 4-Hydroxy-L-threonine + Orthophosphate (R05086, EC 4.2.3.1). Catalysed by threonine synthase: ABE83_15850, ABE83_10795, ABE83_17265.
* Pyridoxine <=> Pyridoxal. Pyridoxine + NADP+ <=> Pyridoxal + NADPH + H+ (R01708, EC 1.1.1.65). Catalysed by pyridoxine 4-dehydrogenase: ABE83_07400, ABE83_19045.
* Pyridoxine <=> Pyridoxal. Pyridoxine + Oxygen <=> Pyridoxal + Hydrogen peroxide (R01711, EC 1.4.3.5). Catalysed by pyridoxamine 5'-phosphate oxidase: ABE83_14940, ABE83_14605.
* Pyridoxamine phosphate => Pyridoxal phosphate. Pyridoxamine phosphate + H2O + Oxygen <=> Pyridoxal phosphate + Ammonia + Hydrogen peroxide (R00277, EC 1.4.3.5). Catalysed by pyridoxamine 5'-phosphate oxidase: ABE83_14940, ABE83_14605.
* Pyridoxamine <=> Pyridoxal. Pyridoxamine + H2O + Oxygen <=> Pyridoxal + Ammonia + Hydrogen peroxide (R01710, EC 1.4.3.5). Catalysed by pyridoxamine 5'-phosphate oxidase: ABE83_14940, ABE83_14605.

## Modules complete in this genome
* Pyridoxal phosphate biosynthesis, R5P + glyceraldehyde-3P + glutamine => pyridoxal-P (M00916)
